EMBL GEMs Agathobaculum desmolans ATCC 43058: genome-scale metabolic model of Agathobaculum desmolans ATCC 43058
Built automatically with CarveMe from the RefSeq genome (Machado et al. 2018, PMID 30192979).

The model has 1150 reactions, 893 metabolites and 461 genes. Metabolites by compartment: cytosol 666, extracellular space 120, periplasm 107.
The model file names no subsystems; reactions are grouped by the subsystem or pathway that their identifiers have in BiGG, VMH, KEGG or MetaCyc, so a group may be only a fragment of its pathway.

Subsystems (reactions, genes):
- Exchange and demand reactions: 120, 0
- Cell Envelope Biosynthesis: 107, 35
- Glycerophospholipid metabolism: 86, 8
- Cofactor and Prosthetic Group Biosynthesis: 85, 54
- Nucleotide Salvage Pathway: 80, 37
- Transport, Inner Membrane: 70, 22
- Alternate Carbon Metabolism: 67, 52
- Transport, Outer Membrane Porin: 54, 2
- Transport: 51, 50
- Membrane Lipid Metabolism: 48, 10
- Transport, extracellular: 31, 12
- Arginine and proline metabolism: 21, 18
- Purine and Pyrimidine Biosynthesis: 20, 21
- Glycolysis / Gluconeogenesis: 18, 24
- Reactions with no subsystem: 16, 18
- Valine, leucine, and isoleucine metabolism: 15, 10
- Tyrosine, Tryptophan, and Phenylalanine Metabolism: 14, 16
- Folate Metabolism: 12, 6
- Threonine and Lysine Metabolism: 11, 13
- Cysteine Metabolism: 10, 9
- Histidine metabolism: 10, 12
- Inorganic Ion Transport and Metabolism: 10, 6
- Glycine and Serine Metabolism: 9, 8
- Pentose phosphate pathway: 8, 13
- 4 hydroxyphenylacetate catabolism: 7, 4
- Amino acids and related molecules: 7, 4
- Aromatic Compounds Degradation, B Ketoadipate pathway: 6, 1
- Pyruvate metabolism: 6, 7
- Citric Acid Cycle: 6, 7
- Methionine Metabolism: 6, 5
- Alanine and Aspartate Metabolism: 6, 9
- Vitamins and Cofactor Biosynthesis: 6, 4
- Transport, Outer Membrane: 5, 2
- Lipids: 5, 2
- Amino Acid Metabolism: 5, 4
- Central Metabolism: 5, 8
- Butanoate metabolism: 4, 2
- Nucleotide Metabolism: 4, 4
- Sulfur metabolism: 4, 2
- Valine, leucine and isoleucine degradation: 4, 2
- Glutamate metabolism: 4, 5
- Methylglyoxal Metabolism: 4, 5
- Tyrosine metabolism: 3, 1
- Lysine biosynthesis: 3, 1
- Nucleotides: 3, 1
- Aromatic Compound degradation: 3, 1
- Pyrimidine metabolism: 3, 2
- Folate biosynthesis: 3, 0
- Starch and sucrose metabolism: 3, 2
- Carbohydrates and related molecules: 3, 1
- Glycine, serine, alanine, and threonine metabolism: 3, 3
- Anaplerotic Reactions: 3, 2
- PHAs Metabolism: 2, 0
- Aromatic Acid Breakdown: 2, 3
- Fatty Acid Degradation: 2, 2
- Murein Recycling: 2, 2
- Alternate Carbon and Nitrogen source, Amines and Polyamines Metabolism: 2, 1
- Purine metabolism: 2, 0
- Secondary transporters: 2, 1
- Polyprenyl Metabolism: 2, 1
- Fructose and mannose metabolism: 2, 1
- Energy Metabolism: 2, 2
- Oxidative Phosphorylation: 2, 3
- NAD Metabolism: 2, 2
- Biomass and maintenance functions: 2, 3
- TCA cycle: 2, 2
- Gluconeogenesis: 2, 0
- Respiration: 2, 1
- Benzoate degradation: 1, 1
- IMP Biosynthesis: 1, 1
- Stickland Reaction: 1, 1
- 1 2 Propanediol Catabolism: 1, 1
- Other function: 1, 1
- Fatty Acid Metabolism: 1, 0
- Galactose metabolism: 1, 1
- Glyoxylate and dicarboxylate metabolism: 1, 0
- Calvin cycle/Pentose phosphate pathway: 1, 1
- Citrate cycle (TCA cycle): 1, 1
- Nicotinate and nicotinamide metabolism: 1, 1
- Nitrogen metabolism: 1, 0
- Nucleotides and nucleic acids: 1, 1
- Raffinose Metabolism: 1, 1
- Alternate Carbon source: 1, 1
- Glycogen and sucrose metabolism: 1, 0
- SUC transport: 1, 0
- Cofactor and Prosthetic Group Metabolism: 1, 3
- Thiamine metabolism: 1, 1
- Tryptophan metabolism: 1, 1
- Aminosugar metabolism: 1, 1

Biomass reaction Biomass reaction: 0.000215957 10-Formyltetrahydrofolate + 0.497466 L-Alanine + 0.000215957 S-Adenosyl-L-methionine + 0.286451 L-Arginine + 0.233442 L-Asparagine + 0.233442 L-Aspartate + 52.4155 ATP + 0.00504062 Calcium + 0.00504062 Chloride + 0.000557809 Coenzyme A + 9.68419e-05 Co2+ + 0.129292 CTP + 0.000686609 Cu2+ + 0.0886878 L-Cysteine + 0.0253397 DATP + 0.0261638 DCTP + 0.0261638 DGTP + 0.0253397 DTTP + 0.000215957 Flavin adenine dinucleotide oxidized + 0.00650293 Fe2+ + 0.00756142 Fe3+ + 0.254849 L-Glutamine + 0.254849 L-Glutamate + 0.59329 Glycine + 0.208303 GTP + 47.0666 H2O + 0.0917461 L-Histidine + 0.281354 L-Isoleucine + 0.189029 Potassium + 0.436303 L-Leucine + 0.332324 L-Lysine + 0.148832 L-Methionine + 0.00840103 Magnesium + 0.000215957 5,10-Methylenetetrahydrofolate + 0.000669178 Mn2+ + 9.68419e-05 Menaquinol 8 + 0.00177318 Nicotinamide adenine dinucleotide + 0.000432883 Nicotinamide adenine dinucleotide phosphate + 0.179414 L-Phenylalanine + 0.214074 L-Proline + 0.000215957 Pyridoxal 5'-phosphate + 0.000215957 Riboflavin + 0.208977 L-Serine + 0.004201 Sulfate + 0.000215957 5,6,7,8-Tetrahydrofolate + 0.000215957 Thiamine diphosphate + 0.245675 L-Threonine + 0.0550478 L-Tryptophan + 0.133541 L-Tyrosine + 0.0968419 Undecaprenyl-diphospho-N-acetylmuramoyl-(N-acetylglucosamine)-L-ala-D-glu-meso-2,6-diaminopimeloyl-D-ala-D-ala + 0.139553 UTP + 0.409798 L-Valine + 0.000330231 Zinc => 52.2462 ADP + 52.2462 H+ + 52.242 Phosphate + 0.749462 Diphosphate